Metabolic pathways - Pantoea sp. SOD02 (part 7 of 7)
KEGG pathway panz01100
Organism: Pantoea sp. SOD02 (Prokaryotes > Bacteria > Enterobacteria > Pantoea)
Genes are placed on KEGG's reference pathway by orthology. The organism may not use every step.
Only part of this genome's gene assignments is listed here.

[Further reactions]
  3,4-Dihydroxymandelaldehyde <=> 3,4-Dihydroxyphenylethyleneglycol. 3,4-Dihydroxyphenylethyleneglycol + NAD+ <=> 3,4-Dihydroxymandelaldehyde + NADH + H+ (R04880, EC 1.1.1.1). Catalysed by acetaldehyde dehydrogenase / alcohol dehydrogenase: adhE; alcohol dehydrogenase, propanol-preferring: adhP.
  N-Methylhydantoin <=> N-Carbamoylsarcosine. ATP + N-Methylhydantoin + 2 H2O <=> ADP + Orthophosphate + N-Carbamoylsarcosine (R03187, EC 3.5.2.14). Catalysed by N-methylhydantoinase A: NR302_11855.
  L-Glutamate 5-semialdehyde <=> L-Glutamate. L-Glutamate 5-semialdehyde + NAD+ + H2O <=> L-Glutamate + NADH + H+ (R00245, EC 1.2.1.88). Catalysed by RHH-type transcriptional regulator, proline utilization regulon repressor / proline dehydrogenase / delta 1-pyrroline-5-carboxylate dehydrogenase: putA.
  3'-Phosphoadenylyl sulfate <=> Adenylyl sulfate. 3'-Phosphoadenylyl sulfate + H2O <=> Adenylyl sulfate + Orthophosphate (R00508, EC 3.1.3.7). Catalysed by 3'(2'), 5'-bisphosphate nucleotidase: cysQ (NR302_17150).
  Lactose <=> alpha-D-Glucose + D-Galactose. Lactose + H2O <=> alpha-D-Glucose + D-Galactose (R01678, EC 3.2.1.23). Catalysed by beta-galactosidase: NR302_04685.
  sn-Glycerol 3-phosphate <=> Glycerone phosphate. sn-Glycerol 3-phosphate + NAD+ <=> Glycerone phosphate + NADH + H+ (R00842, EC 1.1.1.94). Catalysed by glycerol-3-phosphate dehydrogenase (NAD(P)+): gpsA (NR302_18960).
  sn-Glycerol 3-phosphate <=> Glycerone phosphate. sn-Glycerol 3-phosphate + NADP+ <=> Glycerone phosphate + NADPH + H+ (R00844, EC 1.1.1.94). Catalysed by glycerol-3-phosphate dehydrogenase (NAD(P)+): gpsA.
  sn-Glycerol 3-phosphate <=> 1-Acyl-sn-glycerol 3-phosphate. Acyl phosphate + sn-Glycerol 3-phosphate <=> 1-Acyl-sn-glycerol 3-phosphate + Orthophosphate (R12241, EC 2.3.1.275). Catalysed by acyl phosphate:glycerol-3-phosphate acyltransferase: plsY (NR302_16375).
  1-Organyl-2-lyso-sn-glycero-3-phosphocholine <=> 1-Radyl-2-acyl-sn-glycero-3-phosphocholine. 1-Radyl-2-acyl-sn-glycero-3-phosphocholine + H2O <=> 1-Organyl-2-lyso-sn-glycero-3-phosphocholine + Carboxylate (R07387, EC 3.1.1.4). Catalysed by phospholipase A1/A2: pldA.
  1,2-Diacyl-sn-glycerol <=> Phosphatidate. ATP + 1,2-Diacyl-sn-glycerol <=> ADP + Phosphatidate (R02240, EC 2.7.1.107). Catalysed by diacylglycerol kinase (ATP): NR302_01550.
  N-Acetyl-D-glucosamine 6-phosphate <=> N-Acetylmuramic acid 6-phosphate. (R)-Lactate + N-Acetyl-D-glucosamine 6-phosphate <=> N-Acetylmuramic acid 6-phosphate + H2O (R08555, EC 4.2.1.126). Catalysed by N-acetylmuramic acid 6-phosphate etherase: murQ (NR302_01770).
  Ethylene glycol <=> Glycolaldehyde. Ethylene glycol + NAD+ <=> Glycolaldehyde + NADH + H+ (R01781, EC 1.1.1.77). Catalysed by lactaldehyde reductase: fucO (NR302_08175).
  CDP-diacylglycerol <=> Phosphatidylglycerophosphate. CDP-diacylglycerol + sn-Glycerol 3-phosphate <=> CMP + Phosphatidylglycerophosphate (R01801, EC 2.7.8.5). Catalysed by CDP-diacylglycerol---glycerol-3-phosphate 3-phosphatidyltransferase: pgsA (NR302_07300).
  Phosphatidylglycerophosphate <=> Phosphatidylglycerol. Phosphatidylglycerophosphate + H2O <=> Phosphatidylglycerol + Orthophosphate (R02029, EC 3.1.3.27). Catalysed by phosphatidylglycerophosphatase B: pgpB (NR302_10245).
  Cardiolipin <=> Phosphatidylglycerol. 2 Phosphatidylglycerol <=> Cardiolipin + Glycerol (R07390, EC 2.7.8.-). Catalysed by cardiolipin synthase A/B: clsB (NR302_06170), cls (NR302_10390).
  D-Glucose 6-phosphate <=> D-Glucose. ATP + D-Glucose <=> ADP + D-Glucose 6-phosphate (R00299, EC 2.7.1.2). Catalysed by glucokinase: glk.
  D-Glucose 6-phosphate <=> D-Fructose 6-phosphate (R00771, EC 5.3.1.9). Catalysed by glucose-6-phosphate isomerase: pgi.
  Lactosylceramide <=> Glucosylceramide. Lactosylceramide + H2O <=> Glucosylceramide + D-Galactose (R03355, EC 3.2.1.23). Catalysed by beta-galactosidase: NR302_04685.
  Cys-Gly <=> Glycine + L-Cysteine. Cys-Gly + H2O <=> L-Cysteine + Glycine (R00899, EC 3.4.11.1, 3.4.11.2, 3.4.11.23, 3.4.13.-). Catalysed by leucyl aminopeptidase: pepA (NR302_02745); aminopeptidase N: pepN (NR302_07005); dipeptidase D: pepD (NR302_04460); PepB aminopeptidase: pepB (NR302_14130).
  R-S-Cysteinylglycine <=> S-Substituted L-cysteine. R-S-Cysteinylglycine + H2O <=> S-Substituted L-cysteine + Glycine (R04951, EC 3.4.11.1, 3.4.11.2, 3.4.11.23, 3.4.13.-). Catalysed by leucyl aminopeptidase: pepA; aminopeptidase N: pepN; dipeptidase D: pepD; PepB aminopeptidase: pepB.
  Glutathione disulfide <=> Glutathione. 2 Glutathione + NADP+ <=> Glutathione disulfide + NADPH + H+ (R00115, EC 1.8.1.7). Catalysed by glutathione reductase (NADPH): gorA (NR302_18345).
  Glutathione disulfide <=> Glutathione. Hydrogen peroxide + 2 Glutathione <=> Glutathione disulfide + 2 H2O (R00274, EC 1.11.1.9). Catalysed by glutathione peroxidase: NR302_22465.
  (R)-Malate <=> Pyruvate. (R)-Malate + NAD+ <=> Pyruvate + CO2 + NADH + H+ (R00215, EC 1.1.1.83). Catalysed by tartrate dehydrogenase/decarboxylase / D-malate dehydrogenase: NR302_01965.
  L-Asparagine <=> L-Aspartate. L-Asparagine + H2O <=> L-Aspartate + Ammonia (R00485, EC 3.5.1.1). Catalysed by L-asparaginase: ansA (NR302_10525); L-asparaginase / beta-aspartyl-peptidase: NR302_06600.
  L-Asparagine <=> L-Aspartate. ATP + L-Aspartate + L-Glutamine + H2O <=> AMP + Diphosphate + L-Asparagine + L-Glutamate (R00578, EC 6.3.5.4). Catalysed by asparagine synthase (glutamine-hydrolysing): asnB (NR302_05735).
  ITP <=> IDP. ITP + H2O <=> IDP + Orthophosphate (R00719, EC 3.6.1.73). Catalysed by inosine/xanthosine triphosphatase: yjjX (NR302_03365).
  ITP <=> IMP. ITP + H2O <=> IMP + Diphosphate (R00720, EC 3.6.1.66, 3.6.1.8). Catalysed by nucleoside triphosphate diphosphatase: mazG.
  ITP <=> IDP. ATP + IDP <=> ADP + ITP (R00722, EC 2.7.4.6). Catalysed by nucleoside-diphosphate kinase: ndk.
  Ethanol <=> Acetaldehyde. Ethanol + NADP+ <=> Acetaldehyde + NADPH + H+ (R00746, EC 1.1.1.2). Catalysed by alcohol/geraniol dehydrogenase (NADP+): NR302_23490.
  Ethanol <=> Acetaldehyde. Ethanol + NAD+ <=> Acetaldehyde + NADH + H+ (R00754, EC 1.1.1.1). Catalysed by acetaldehyde dehydrogenase / alcohol dehydrogenase: adhE; alcohol dehydrogenase, propanol-preferring: adhP.
  ADP-ribose <=> D-Ribose 5-phosphate. ADP-ribose + H2O <=> AMP + D-Ribose 5-phosphate (R01054, EC 3.6.1.13, 3.6.1.-). Catalysed by ADP-ribose diphosphatase: nudF (NR302_16300); ADP compounds hydrolase: nudE (NR302_18015).
  Butanal <=> Butanoyl-CoA. Butanal + CoA + NAD+ <=> Butanoyl-CoA + NADH + H+ (R01172, EC 1.2.1.10). Catalysed by acetaldehyde dehydrogenase / alcohol dehydrogenase: adhE.
  Acyl-[acyl-carrier protein] <=> trans-2,3-Dehydroacyl-[acyl-carrier protein]. Acyl-[acyl-carrier protein] + NADP+ <=> trans-2,3-Dehydroacyl-[acyl-carrier protein] + NADPH + H+ (R01404, EC 1.3.1.10). Catalysed by enoyl-[acyl-carrier protein] reductase I: fabI.
  Cob(I)alamin <=> Cobamide coenzyme. ATP + Cob(I)alamin <=> Triphosphate + Cobamide coenzyme (R01492, EC 2.5.1.17). Catalysed by cob(I)alamin adenosyltransferase: cobO.
  Deoxycytidine <=> dCMP. dCMP + H2O <=> Deoxycytidine + Orthophosphate (R01664, EC 3.1.3.5, 3.1.3.89, 3.1.3.-). Catalysed by 5'/3'-nucleotidase: surE; 5'-deoxynucleotidase: yfbR; pyrimidine 5'-nucleotidase: yjjG; 5'-nucleotidase / UDP-sugar diphosphatase: ushA.
  2-Keto-D-gluconic acid <=> D-Gluconic acid. D-Gluconic acid + NADP+ <=> 2-Keto-D-gluconic acid + NADPH + H+ (R01739, EC 1.1.1.215). Catalysed by glyoxylate/hydroxypyruvate/2-ketogluconate reductase: ghrB.
  O-Acetyl-L-homoserine <=> L-Homoserine. Acetyl-CoA + L-Homoserine <=> CoA + O-Acetyl-L-homoserine (R01776, EC 2.3.1.31). Catalysed by homoserine O-succinyltransferase/O-acetyltransferase: metA.
  O-Acetyl-L-homoserine <=> L-Homocysteine. O-Acetyl-L-homoserine + Thiosulfate + Thioredoxin + H+ <=> L-Homocysteine + Sulfite + Thioredoxin disulfide + Acetate (R02026). Catalysed by cystathionine gamma-synthase: metB.
  Mannitol <=> D-Mannitol 1-phosphate. D-Mannitol 1-phosphate + H2O <=> Mannitol + Orthophosphate (R02167, EC 3.1.3.22). Catalysed by mannitol-1-/sugar-/sorbitol-6-/2-deoxyglucose-6-phosphatase: hxpB (NR302_08385).
  D-Mannitol 1-phosphate <=> D-Fructose 6-phosphate. D-Mannitol 1-phosphate + NAD+ <=> D-Fructose 6-phosphate + NADH + H+ (R00758, EC 1.1.1.17). Catalysed by mannitol-1-phosphate 5-dehydrogenase: mtlD (NR302_00460).
  Propane-1,2-diol <=> (S)-Lactaldehyde. Propane-1,2-diol + NAD+ <=> (S)-Lactaldehyde + NADH + H+ (R02257, EC 1.1.1.77). Catalysed by lactaldehyde reductase: fucO.
  (S)-Lactaldehyde <=> (S)-Lactate. (S)-Lactaldehyde + NAD+ + H2O <=> (S)-Lactate + NADH + H+ (R01446, EC 1.2.1.22). Catalysed by lactaldehyde dehydrogenase / glycolaldehyde dehydrogenase: aldA.
  Arachidonate <=> Phosphatidylcholine. Phosphatidylcholine + H2O <=> 1-Acyl-sn-glycero-3-phosphocholine + Arachidonate (R01317, EC 3.1.1.4). Catalysed by phospholipase A1/A2: pldA.
  Nicotinamide-beta-riboside <=> Nicotinamide. Nicotinamide-beta-riboside + Orthophosphate <=> Nicotinamide + alpha-D-Ribose 1-phosphate (R02294, EC 2.4.2.1). Catalysed by purine-nucleoside phosphorylase: deoD.
  Nicotinamide-beta-riboside <=> Nicotinamide D-ribonucleotide. Nicotinamide D-ribonucleotide + H2O <=> Nicotinamide-beta-riboside + Orthophosphate (R02323, EC 3.1.3.5). Catalysed by 5'/3'-nucleotidase: surE; 5'-nucleotidase / UDP-sugar diphosphatase: ushA.
  Nicotinamide D-ribonucleotide <=> NAD+. NAD+ + H2O <=> AMP + Nicotinamide D-ribonucleotide (R00103, EC 3.6.1.22, 3.6.1.9). Catalysed by NAD+ diphosphatase: nudC; nucleoside triphosphate diphosphatase: mazG.
  Nicotinamide D-ribonucleotide <=> NAD+. ATP + Nicotinamide D-ribonucleotide <=> Diphosphate + NAD+ (R00137, EC 2.7.7.1, 2.7.7.18). Catalysed by nicotinate-nucleotide adenylyltransferase: nadD; HTH-type transcriptional regulator, transcriptional repressor of NAD biosynthesis genes: nadR.
  Nicotinamide D-ribonucleotide <=> Nicotinate D-ribonucleotide. Nicotinamide D-ribonucleotide + H2O <=> Nicotinate D-ribonucleotide + Ammonia (R02322, EC 3.5.1.42). Catalysed by nicotinamide-nucleotide amidase: pncC (NR302_14825).
  Nicotinamide-beta-riboside <=> Nicotinamide D-ribonucleotide. ATP + Nicotinamide-beta-riboside <=> ADP + Nicotinamide D-ribonucleotide (R02324, EC 2.7.1.22). Catalysed by HTH-type transcriptional regulator, transcriptional repressor of NAD biosynthesis genes: nadR.
  L-Rhamnulose <=> L-Rhamnulose 1-phosphate. ATP + L-Rhamnulose <=> ADP + L-Rhamnulose 1-phosphate (R03014, EC 2.7.1.5). Catalysed by rhamnulokinase: rhaB.
  L-Rhamnulose 1-phosphate <=> Glycerone phosphate. L-Rhamnulose 1-phosphate <=> Glycerone phosphate + (S)-Lactaldehyde (R02263, EC 4.1.2.19). Catalysed by rhamnulose-1-phosphate aldolase: rhaD.
  L-Rhamnonate <=> 2-Dehydro-3-deoxy-L-rhamnonate. L-Rhamnonate <=> 2-Dehydro-3-deoxy-L-rhamnonate + H2O (R03774, EC 4.2.1.90). Catalysed by L-rhamnonate dehydratase: rhmD (NR302_18255).
  2-Dehydro-3-deoxy-L-rhamnonate <=> (S)-Lactaldehyde. 2-Dehydro-3-deoxy-L-rhamnonate <=> (S)-Lactaldehyde + Pyruvate (R02261, EC 4.1.2.53). Catalysed by 2-dehydro-3-deoxy-L-rhamnonate aldolase: yfaU (NR302_18245).
  Deoxycytidine <=> Deoxyuridine. Deoxycytidine + H2O <=> Deoxyuridine + Ammonia (R02485, EC 3.5.4.5). Catalysed by cytidine deaminase: cdd.
  Deoxyuridine <=> dUMP. ATP + Deoxyuridine <=> ADP + dUMP (R02099, EC 2.7.1.21). Catalysed by thymidine kinase: tdk.
  Deoxyuridine <=> dUMP. dUMP + H2O <=> Deoxyuridine + Orthophosphate (R02102, EC 3.1.3.5, 3.1.3.89, 3.1.3.-). Catalysed by 5'/3'-nucleotidase: surE; 5'-deoxynucleotidase: yfbR; pyrimidine 5'-nucleotidase: yjjG; 5'-nucleotidase / UDP-sugar diphosphatase: ushA.
  Deoxyuridine <=> Uracil. Deoxyuridine + Orthophosphate <=> Uracil + 2-Deoxy-D-ribose 1-phosphate (R02484, EC 2.4.2.3, 2.4.2.4, 2.4.2.1). Catalysed by uridine phosphorylase: udp; thymidine phosphorylase: deoA; purine-nucleoside phosphorylase: deoD.
  beta-D-Fructose 6-phosphate <=> alpha-D-Glucose 6-phosphate. alpha-D-Glucose 6-phosphate <=> beta-D-Fructose 6-phosphate (R02740, EC 5.3.1.9). Catalysed by glucose-6-phosphate isomerase: pgi.
  2-Deoxy-D-ribose 1-phosphate <=> 2-Deoxy-D-ribose 5-phosphate (R02749, EC 5.4.2.7). Catalysed by phosphopentomutase: deoB.
  2-Deoxy-D-ribose 5-phosphate <=> D-Glyceraldehyde 3-phosphate. 2-Deoxy-D-ribose 5-phosphate <=> D-Glyceraldehyde 3-phosphate + Acetaldehyde (R01066, EC 4.1.2.4). Catalysed by deoxyribose-phosphate aldolase: deoC (NR302_16005).
  2-Deoxy-D-ribose 5-phosphate <=> Deoxyribose. 2-Deoxy-D-ribose 5-phosphate + ADP <=> Deoxyribose + ATP (R02750, EC 2.7.1.229). Catalysed by deoxyribokinase: rbsK (NR302_03300).
  3-Oxoacyl-[acyl-carrier protein] <=> (3R)-3-Hydroxyacyl-[acyl-carrier protein]. (3R)-3-Hydroxyacyl-[acyl-carrier protein] + NADP+ <=> 3-Oxoacyl-[acyl-carrier protein] + NADPH + H+ (R02767, EC 1.1.1.100). Catalysed by 3-oxoacyl-[acyl-carrier protein] reductase: NR302_02635.
  (3R)-3-Hydroxyacyl-[acyl-carrier protein] <=> trans-2,3-Dehydroacyl-[acyl-carrier protein]. (3R)-3-Hydroxyacyl-[acyl-carrier protein] <=> trans-2,3-Dehydroacyl-[acyl-carrier protein] + H2O (R10208, EC 4.2.1.59). Catalysed by 3-hydroxyacyl-[acyl-carrier protein] dehydratase / trans-2-decenoyl-[acyl-carrier protein] isomerase: fabA; 3-hydroxyacyl-[acyl-carrier-protein] dehydratase: fabZ.
  UDP-N-acetylmuramoyl-L-alanine <=> UDP-N-acetylmuramoyl-L-alanyl-D-glutamate. ATP + UDP-N-acetylmuramoyl-L-alanine + D-Glutamate <=> ADP + Orthophosphate + UDP-N-acetylmuramoyl-L-alanyl-D-glutamate (R02783, EC 6.3.2.9). Catalysed by UDP-N-acetylmuramoylalanine--D-glutamate ligase: murD (NR302_03665).
  UDP-N-acetylmuramoyl-L-alanyl-gamma-D-glutamyl-L-lysine <=> UDPMurNAc(oyl-L-Ala-D-gamma-Glu-L-Lys-D-Ala-D-Ala). ATP + UDP-N-acetylmuramoyl-L-alanyl-gamma-D-glutamyl-L-lysine + D-Alanyl-D-alanine <=> ADP + Orthophosphate + UDPMurNAc(oyl-L-Ala-D-gamma-Glu-L-Lys-D-Ala-D-Ala) (R04573, EC 6.3.2.10). Catalysed by UDP-N-acetylmuramoyl-tripeptide--D-alanyl-D-alanine ligase: murF.
  UDPMurNAc(oyl-L-Ala-D-gamma-Glu-L-Lys-D-Ala-D-Ala) <=> MurAc(oyl-L-Ala-D-gamma-Glu-L-Lys-D-Ala-D-Ala)-diphospho-undecaprenol. UDPMurNAc(oyl-L-Ala-D-gamma-Glu-L-Lys-D-Ala-D-Ala) + di-trans,poly-cis-Undecaprenyl phosphate <=> UMP + MurAc(oyl-L-Ala-D-gamma-Glu-L-Lys-D-Ala-D-Ala)-diphospho-undecaprenol (R05629, EC 2.7.8.13). Catalysed by phospho-N-acetylmuramoyl-pentapeptide-transferase: mraY.
  MurAc(oyl-L-Ala-D-gamma-Glu-L-Lys-D-Ala-D-Ala)-diphospho-undecaprenol <=> Undecaprenyl-diphospho-N-acetylmuramoyl-(N-acetylglucosamine)-L-alanyl-gamma-D-glutamyl-L-lysyl-D-alanyl-D-alanine. MurAc(oyl-L-Ala-D-gamma-Glu-L-Lys-D-Ala-D-Ala)-diphospho-undecaprenol + UDP-N-acetyl-alpha-D-glucosamine <=> Undecaprenyl-diphospho-N-acetylmuramoyl-(N-acetylglucosamine)-L-alanyl-gamma-D-glutamyl-L-lysyl-D-alanyl-D-alanine + UDP (R05662, EC 2.4.1.227). Catalysed by UDP-N-acetylglucosamine--N-acetylmuramyl-(pentapeptide) pyrophosphoryl-undecaprenol N-acetylglucosamine transferase: murG.
  Pantetheine <=> Pantetheine 4'-phosphate. ATP + Pantetheine <=> ADP + Pantetheine 4'-phosphate (R02971, EC 2.7.1.33). Catalysed by type I pantothenate kinase: coaA.
  UDP-N-acetylmuramoyl-L-alanine <=> UDP-N-acetylmuramate. ATP + UDP-N-acetylmuramate + L-Alanine <=> ADP + Orthophosphate + UDP-N-acetylmuramoyl-L-alanine (R03193, EC 6.3.2.8). Catalysed by UDP-N-acetylmuramate--alanine ligase: murC (NR302_03680).
  O-Acetyl-L-homoserine <=> L-Cystathionine. O-Acetyl-L-homoserine + L-Cysteine <=> L-Cystathionine + Acetate (R03217, EC 2.5.1.48). Catalysed by cystathionine gamma-synthase: metB.
  3'-AMP <=> Adenosine. 3'-AMP + H2O <=> Adenosine + Orthophosphate (R01562, EC 3.1.3.6). Catalysed by 5'/3'-nucleotidase: surE.
  3'-UMP <=> Uridine. 3'-UMP + H2O <=> Uridine + Orthophosphate (R01877, EC 3.1.3.6). Catalysed by 5'/3'-nucleotidase: surE.
  Carbamate <=> Carbamoyl phosphate. ATP + Carbamate <=> ADP + Carbamoyl phosphate (R01395, EC 6.3.5.5). Catalysed by carbamoyl-phosphate synthase large subunit: carB; carbamoyl-phosphate synthase small subunit: carA.
  D-Allose <=> D-Allose 6-phosphate. ATP + D-Allose <=> ADP + D-Allose 6-phosphate (R03576, EC 2.7.1.55). Catalysed by allose kinase: alsK (NR302_13755).
  D-Allulose 6-phosphate <=> D-Fructose 6-phosphate (R09031, EC 5.1.3.-). Catalysed by D-allulose-6-phosphate 3-epimerase: alsE (NR302_00415), alsE (NR302_13750).
  L-Selenocysteine <=> L-Alanine + Hydrogen selenide. L-Selenocysteine + Reduced acceptor <=> Hydrogen selenide + L-Alanine + Acceptor (R03599, EC 4.4.1.16). Catalysed by cysteine desulfurase / selenocysteine lyase: sufS (NR302_08540).
  Hydrogen selenide <=> Selenophosphoric acid. ATP + Hydrogen selenide + H2O <=> AMP + Selenophosphoric acid + Orthophosphate (R03595, EC 2.7.9.3). Catalysed by selenide, water dikinase: selD (NR302_10510).
  Selenophosphoric acid <=> L-Selenocysteinyl-tRNA(Sec). L-Seryl-tRNA(Sec) + Selenophosphoric acid <=> L-Selenocysteinyl-tRNA(Sec) + Orthophosphate (R08219, EC 2.9.1.1). Catalysed by L-seryl-tRNA(Ser) seleniumtransferase: selA (NR302_00370).
  Linoleate <=> Phosphatidylcholine. Phosphatidylcholine + H2O <=> 1-Acyl-sn-glycero-3-phosphocholine + Linoleate (R07064, EC 3.1.1.4). Catalysed by phospholipase A1/A2: pldA.
  Glutaminyl-tRNA <=> L-Glutamine. ATP + L-Glutamine + tRNA(Gln) <=> AMP + Diphosphate + Glutaminyl-tRNA (R03652, EC 6.1.1.18). Catalysed by glutaminyl-tRNA synthetase: glnS (NR302_05765).
  2-Dehydro-3-deoxy-L-fuconate <=> L-Fuconate. L-Fuconate <=> 2-Dehydro-3-deoxy-L-fuconate + H2O (R03688, EC 4.2.1.68). Catalysed by L-fuconate dehydratase: NR302_20025.
  Phylloquinone <=> Phylloquinol. Phylloquinone + NADH + H+ <=> Phylloquinol + NAD+ (R03816, EC 1.6.5.2). Catalysed by NAD(P)H dehydrogenase (quinone): wrbA.
  Glutaminyl-tRNA <=> L-Glutamyl-tRNA(Gln). Glutaminyl-tRNA + L-Glutamate + Orthophosphate + ADP <=> L-Glutamyl-tRNA(Gln) + L-Glutamine + ATP + H2O (R03905, EC 6.3.5.7). Catalysed by aspartyl-tRNA(Asn)/glutamyl-tRNA(Gln) amidotransferase subunit A: NR302_11265.
  3'-CMP <=> Cytidine. 3'-CMP + H2O <=> Cytidine + Orthophosphate (R02370, EC 3.1.3.6). Catalysed by 5'/3'-nucleotidase: surE.
  3-Hydroxyisovaleryl-CoA <=> 3-Methylcrotonyl-CoA. 3-Hydroxyisovaleryl-CoA <=> 3-Methylcrotonyl-CoA + H2O (R04137, EC 4.2.1.17). Catalysed by 3-hydroxyacyl-CoA dehydrogenase / enoyl-CoA hydratase / 3-hydroxybutyryl-CoA epimerase: fadJ; 3-hydroxyacyl-CoA dehydrogenase / enoyl-CoA hydratase / 3-hydroxybutyryl-CoA epimerase / enoyl-CoA isomerase: fadB.
  (2S,3S)-3-Hydroxy-2-methylbutanoyl-CoA <=> 2-Methylacetoacetyl-CoA. (2S,3S)-3-Hydroxy-2-methylbutanoyl-CoA + NAD+ <=> 2-Methylacetoacetyl-CoA + NADH + H+ (R04203, EC 1.1.1.35). Catalysed by 3-hydroxyacyl-CoA dehydrogenase / enoyl-CoA hydratase / 3-hydroxybutyryl-CoA epimerase: fadJ; 3-hydroxyacyl-CoA dehydrogenase / enoyl-CoA hydratase / 3-hydroxybutyryl-CoA epimerase / enoyl-CoA isomerase: fadB.
  (2S,3S)-3-Hydroxy-2-methylbutanoyl-CoA <=> 2-Methylbut-2-enoyl-CoA. (2S,3S)-3-Hydroxy-2-methylbutanoyl-CoA <=> 2-Methylbut-2-enoyl-CoA + H2O (R04204, EC 4.2.1.17). Catalysed by 3-hydroxyacyl-CoA dehydrogenase / enoyl-CoA hydratase / 3-hydroxybutyryl-CoA epimerase: fadJ; 3-hydroxyacyl-CoA dehydrogenase / enoyl-CoA hydratase / 3-hydroxybutyryl-CoA epimerase / enoyl-CoA isomerase: fadB.
  4-Carboxy-4-hydroxy-2-oxoadipate <=> (1E)-4-Oxobut-1-ene-1,2,4-tricarboxylate. 4-Carboxy-4-hydroxy-2-oxoadipate <=> (1E)-4-Oxobut-1-ene-1,2,4-tricarboxylate + H2O (R04478, EC 4.2.1.83). Catalysed by 4-oxalomesaconate hydratase: galB (NR302_11045).
  L-Selenocysteine <=> L-Selenocystathionine. O-Phosphorylhomoserine + L-Selenocysteine <=> L-Selenocystathionine + Orthophosphate (R04944, EC 2.5.1.48). Catalysed by cystathionine gamma-synthase: metB.
  L-Selenocystathionine <=> Selenohomocysteine. L-Selenocystathionine + H2O <=> Selenohomocysteine + Ammonia + Pyruvate (R04941, EC 4.4.1.13). Catalysed by cysteine-S-conjugate beta-lyase: metC.
  Selenohomocysteine <=> L-Selenomethionine. Selenohomocysteine + 5-Methyltetrahydropteroyltri-L-glutamate <=> L-Selenomethionine + Tetrahydropteroyltri-L-glutamate (R09365, EC 2.1.1.13). Catalysed by 5-methyltetrahydrofolate--homocysteine methyltransferase: metH.
  L-Selenomethionine <=> Methaneselenol. L-Selenomethionine + H2O <=> Methaneselenol + Ammonia + 2-Oxobutanoate (R04770, EC 4.4.1.11). Catalysed by methionine-gamma-lyase: NR302_03880.
  L-Selenomethionine <=> Selenomethionyl-tRNA(Met). ATP + L-Selenomethionine + tRNA(Met) <=> AMP + Diphosphate + Selenomethionyl-tRNA(Met) (R04773, EC 6.1.1.10). Catalysed by methionyl-tRNA synthetase: metG (NR302_12580).
  L-Selenocysteine <=> L-Selenocystathionine. O-Succinyl-L-homoserine + L-Selenocysteine <=> L-Selenocystathionine + Succinate (R04946, EC 2.5.1.48). Catalysed by cystathionine gamma-synthase: metB.
  Guanosine 3'-phosphate <=> Guanosine. Guanosine 3'-phosphate + H2O <=> Guanosine + Orthophosphate (R02148, EC 3.1.3.6). Catalysed by 5'/3'-nucleotidase: surE.
  trans-3-Chloroallyl aldehyde <=> trans-3-Chloro-2-propene-1-ol. trans-3-Chloro-2-propene-1-ol + NAD+ <=> trans-3-Chloroallyl aldehyde + NADH + H+ (R05233, EC 1.1.1.1). Catalysed by acetaldehyde dehydrogenase / alcohol dehydrogenase: adhE; alcohol dehydrogenase, propanol-preferring: adhP.
  cis-3-Chloroallyl aldehyde <=> cis-3-Chloro-2-propene-1-ol. cis-3-Chloro-2-propene-1-ol + NAD+ <=> cis-3-Chloroallyl aldehyde + NADH + H+ (R05234, EC 1.1.1.1). Catalysed by acetaldehyde dehydrogenase / alcohol dehydrogenase: adhE; alcohol dehydrogenase, propanol-preferring: adhP.
  D-Galactarate <=> 5-Dehydro-4-deoxy-D-glucarate. D-Galactarate <=> 5-Dehydro-4-deoxy-D-glucarate + H2O (R05608, EC 4.2.1.42). Catalysed by galactarate dehydratase: garD (NR302_15030).
  Reduced riboflavin <=> Riboflavin. Reduced riboflavin + NADP+ <=> Riboflavin + NADPH + H+ (R05707, EC 1.5.1.41). Catalysed by NAD(P)H-flavin reductase: fre.
  L-Allothreonine <=> Glycine. L-Allothreonine <=> Glycine + Acetaldehyde (R06171, EC 4.1.2.48). Catalysed by threonine aldolase: ltaE.
  (R,R)-Tartaric acid <=> 2-Hydroxy-3-oxosuccinate. (R,R)-Tartaric acid + NAD+ <=> 2-Hydroxy-3-oxosuccinate + NADH + H+ (R06180, EC 1.1.1.93). Catalysed by tartrate dehydrogenase/decarboxylase / D-malate dehydrogenase: NR302_01965.
  1-(1-Alkenyl)-sn-glycero-3-phosphoethanolamine <=> O-1-Alk-1-enyl-2-acyl-sn-glycero-3-phosphoethanolamine. O-1-Alk-1-enyl-2-acyl-sn-glycero-3-phosphoethanolamine + H2O <=> 1-(1-Alkenyl)-sn-glycero-3-phosphoethanolamine + Carboxylate (R07379, EC 3.1.1.4). Catalysed by phospholipase A1/A2: pldA.
  Reduced riboflavin <=> Riboflavin. Reduced riboflavin + NAD+ <=> Riboflavin + NADH + H+ (R09750, EC 1.5.1.41). Catalysed by NAD(P)H-flavin reductase: fre.
  Linamarin <=> Acetone cyanohydrin. Linamarin + H2O <=> Acetone cyanohydrin + beta-D-Glucose (R10040, EC 3.2.1.21). Catalysed by beta-glucosidase: bglX.
  L-Allothreonine <=> L-2-Amino-3-oxobutanoic acid. L-Allothreonine + NADP+ <=> L-2-Amino-3-oxobutanoic acid + NADPH + H+ (R10851, EC 1.1.1.381). Catalysed by 3-hydroxy acid dehydrogenase / malonic semialdehyde reductase: ydfG.
  (S)-2-Aminobutanoate <=> gamma-L-Glutamyl-L-2-aminobutyrate. ATP + L-Glutamate + (S)-2-Aminobutanoate <=> ADP + Orthophosphate + gamma-L-Glutamyl-L-2-aminobutyrate (R10993, EC 6.3.2.2). Catalysed by glutamate---cysteine ligase: gshA.
  gamma-L-Glutamyl-L-2-aminobutyrate <=> Ophthalmate. ATP + gamma-L-Glutamyl-L-2-aminobutyrate + Glycine <=> ADP + Orthophosphate + Ophthalmate (R10994, EC 6.3.2.3). Catalysed by glutathione synthase: gshB.
  H. pylori KDO2-lipid IVA <=> Stearoyl-KDO2-lipid IVA. Octadecanoyl-[acyl-carrier protein] + H. pylori KDO2-lipid IVA <=> Stearoyl-KDO2-lipid IVA + Acyl-carrier protein (R12193, EC 2.3.1.-). Catalysed by Kdo2-lipid IVA lauroyltransferase/acyltransferase: NR302_07485.
  Acyl-[acyl-carrier protein] <=> Acyl phosphate. Acyl-[acyl-carrier protein] + Orthophosphate <=> Acyl phosphate + Acyl-carrier protein (R12240, EC 2.3.1.274). Catalysed by phosphate acyltransferase: plsX (NR302_07660).
  Daidzin <=> Daidzein. Daidzin + H2O <=> Daidzein + beta-D-Glucose (R13051, EC 3.2.1.21). Catalysed by beta-glucosidase: bglX.
  Acyl-[acyl-carrier protein] + Malonyl-[acyl-carrier protein] <=> 3-Oxoacyl-[acyl-carrier protein] + CO2 + Acyl-carrier protein (R02768, EC 2.3.1.179, 2.3.1.41). Catalysed by 3-oxoacyl-[acyl-carrier-protein] synthase I: NR302_07420; 3-oxoacyl-[acyl-carrier-protein] synthase II: fabF.

[Other genes on the map]
  cydX (NR302_05920): cytochrome bd-I ubiquinol oxidase subunit X [K00424; EC 7.1.1.7]
  atpB (NR302_19540): F-type H+-transporting ATPase subunit a [K02108]
  atpF (NR302_19550): F-type H+-transporting ATPase subunit b [K02109]
  atpE (NR302_19545): F-type H+-transporting ATPase subunit c [K02110]
  atpA (NR302_19560): F-type H+/Na+-transporting ATPase subunit alpha [K02111; EC 7.1.2.2, 7.2.2.1]
  atpD (NR302_19570): F-type H+/Na+-transporting ATPase subunit beta [K02112; EC 7.1.2.2, 7.2.2.1]
  atpH (NR302_19555): F-type H+-transporting ATPase subunit delta [K02113]
  atpG (NR302_19565): F-type H+-transporting ATPase subunit gamma [K02115]
  rfaF (NR302_19005): lipopolysaccharide heptosyltransferase II [K02843; EC 2.4.99.24]
  rfaQ (NR302_19045): lipopolysaccharide heptosyltransferase III [K02849; EC 2.4.99.25]
  NR302_15265: penicillin-binding transpeptidase domain-containing protein [K03587; EC 3.4.16.4]
  mtgA (NR302_02345): peptidoglycan glycosyltransferase [K03814; EC 2.4.99.28]
  mrcB (NR302_03950): penicillin-binding protein 1B [K05365; EC 2.4.99.28, 3.4.16.4]
  mrcA (NR302_18010): penicillin-binding protein 1A [K05366; EC 2.4.99.28, 3.4.16.4]
  pbpC (NR302_14110): penicillin-binding protein 1C [K05367; EC 2.4.99.28]
  mrdA (NR302_05610): penicillin-binding protein 2 [K05515; EC 3.4.16.4]
  mrdA (NR302_15985): penicillin-binding protein 2 [K05515; EC 3.4.16.4]

[Modules complete in this genome]
  Valine/isoleucine biosynthesis, pyruvate => valine / 2-oxobutanoate => isoleucine (M00019)
  Serine biosynthesis, glycerate-3P => serine (M00020)
  Cysteine biosynthesis, serine => cysteine (M00021)
  Shikimate pathway, phosphoenolpyruvate + erythrose-4P => chorismate (M00022)
  Phenylalanine biosynthesis, chorismate => phenylpyruvate => phenylalanine (M00024)
  Tyrosine biosynthesis, chorismate => HPP => tyrosine (M00025)
  Riboflavin biosynthesis, plants and bacteria, GTP => riboflavin/FMN/FAD (M00125)
  Tetrahydrofolate biosynthesis, GTP => THF (M00126)
  C10-C20 isoprenoid biosynthesis, bacteria (M00364)
  Histidine biosynthesis, PRPP => histidine (M00026)
  Ornithine biosynthesis, glutamate => ornithine (M00028)
  De novo purine biosynthesis, PRPP + glutamine => IMP (M00048)
  Adenine ribonucleotide biosynthesis, IMP => ADP,ATP (M00049)
  Pyrimidine ribonucleotide biosynthesis, UMP => UDP/UTP,CDP/CTP (M00052)
  Deoxyribonucleotide biosynthesis, ADP/GDP/CDP/UDP => dATP/dGTP/dCTP/dUTP (M00053)
  beta-Oxidation, acyl-CoA synthesis (M00086)
  KDO2-lipid A biosynthesis, Raetz pathway, LpxL-LpxM type (M00060)
  CMP-KDO biosynthesis, ribulose-5P => CMP-KDO (M00063)
  ADP-LDmanHep biosynthesis, sedoheptulose-7P => ADP-LDmanHep (M00064)
  Histidine degradation, histidine => N-formiminoglutamate => glutamate (M00045)
  NADH:quinone oxidoreductase, prokaryotes (M00144)
  Succinate dehydrogenase, prokaryotes (M00149)
  Citrate cycle, first carbon oxidation, oxaloacetate => 2-oxoglutarate (M00010)
  Citrate cycle, second carbon oxidation, 2-oxoglutarate => oxaloacetate (M00011)
  Glyoxylate cycle (M00012)
  Glycolysis, core module involving three-carbon compounds (M00002)
  Gluconeogenesis, oxaloacetate => fructose-6P (M00003)
  PRPP biosynthesis, ribose-5P => PRPP (M00005)
  Pentose phosphate pathway, oxidative phase, glucose-6P => ribulose-5P (M00006)
  Glycolysis (Embden-Meyerhof pathway), glucose => pyruvate (M00001)
  NAD biosynthesis, aspartate => quinolinate => NAD (M00115)
  Ubiquinone biosynthesis, prokaryotes, chorismate (+ polyprenyl-PP) => ubiquinol (M00117)
  Glutathione biosynthesis, glutamate => glutathione (M00118)
  Pantothenate biosynthesis, valine/L-aspartate => pantothenate (M00119)
  Pentose phosphate pathway, non-oxidative phase, fructose-6P => ribose-5P (M00007)
  Proline biosynthesis, glutamate => proline (M00015)
  Lysine biosynthesis, succinyl-DAP pathway, aspartate => lysine (M00016)
  Methionine biosynthesis, aspartate => homoserine => methionine (M00017)
  Threonine biosynthesis, aspartate => homoserine => threonine (M00018)
  Coenzyme A biosynthesis, pantothenate => CoA (M00120)
  Heme biosynthesis, plants and bacteria, glutamate => heme (M00121)
  Biotin biosynthesis, pimeloyl-ACP/CoA => biotin (M00123)
  Pyridoxal phosphate biosynthesis, erythrose-4P => pyridoxal-P (M00124)
  C5 isoprenoid biosynthesis, non-mevalonate pathway (M00096)
  Assimilatory sulfate reduction, sulfate => H2S (M00176)
  UDP-Glc biosynthesis, Glc => UDP-Glc (M00549)
  Galactonate degradation, De Ley-Doudoroff pathway, galactonate => glycerate-3P (M00552)
  Betaine biosynthesis, choline => betaine (M00555)
  Glycine cleavage system (M00621)
  Galactose degradation, Leloir pathway, galactose => alpha-D-glucose-1P (M00632)
  Und-P-alpha-L-Ara4N biosynthesis, UDP-Glc => UDP-L-Ara4FN => Und-P-alpha-L-Ara4N (M00761)
  UDP-Gal biosynthesis, Gal => UDP-Gal (M00554)
  Dissimilatory nitrate reduction, nitrate => ammonia (M00530)
  Trehalose biosynthesis, D-glucose-1P => trehalose (M00565)
  Isoleucine biosynthesis, threonine => 2-oxobutanoate => isoleucine (M00570)
  Pimeloyl-ACP biosynthesis, BioC-BioH pathway, malonyl-ACP => pimeloyl-ACP (M00572)
  F-type ATPase, prokaryotes and chloroplasts (M00157)
  Phosphate acetyltransferase-acetate kinase pathway, acetyl-CoA => acetate (M00579)
  Leucine biosynthesis, 2-oxoisovalerate => 2-oxoisocaproate (M00432)
  Fatty acid biosynthesis, elongation (M00083)
  CAM (Crassulacean acid metabolism), dark (M00168)
  Pyruvate oxidation, pyruvate => acetyl-CoA (M00307)
  beta-Oxidation (M00087)
  Phosphatidylethanolamine (PE) biosynthesis, PA => PS => PE (M00093)
  Siroheme biosynthesis, glutamyl-tRNA => siroheme (M00846)
  Glycogen degradation, glycogen => glucose-6P (M00855)
  dTDP-L-Rha biosynthesis, Glc-1P => dTDP-L-Rha (M00793)
  Glycogen biosynthesis, glucose-1P => glycogen/starch (M00854)
  Arginine succinyltransferase pathway, arginine => glutamate (M00879)
  Lipoic acid biosynthesis, plants and bacteria, octanoyl-ACP => dihydrolipoyl-E2/H (M00881)
  Pyrimidine deoxyribonucleotide biosynthesis, UDP => dTTP (M00938)
  Proline degradation, proline => glutamate (M00970)
  UDP-GlcNAc biosynthesis, prokaryotes, Fru-6P => UDP-GlcNAc (M00909)
  Thiamine salvage pathway, HMP/HET => TMP (M00899)
  UDP-MurNAc biosynthesis, Fru-6P => UDP-MurNAc (M00995)
  PreQ1 biosynthesis, GTP => 7-Aminomethyl-7-deazaguanine (M00988)
  UDP-GlcA/GalA biosynthesis, UDP-Glc => UDP-GlcA => UDP-GalA (M00999)
  UDP-ManNAcA biosynthesis, UDP-GlcNAc => UDP-ManNAcA (M01014)
  dTDP-D-Fuc4NAc biosynthesis, Glc-1P => dTDP-D-Fuc4NAc (M01025)
  Zeaxanthin biosynthesis, lycopene => beta-carotene => zeaxanthin (M01045)
